EMBL GEMs Campylobacter upsaliensis DSM 5365: Tyrosine, Tryptophan, and Phenylalanine Metabolism
Organism: Campylobacter upsaliensis DSM 5365
19 reactions and 19 genes.
The model file names no subsystems; reactions are grouped by the subsystem or pathway that their identifiers have in BiGG, VMH, KEGG or MetaCyc, so a group may be only a fragment of its pathway.

1. 3-deoxy-D-arabino-heptulosonate 7-phosphate synthetase, EC 2.5.1.54
   D-Erythrose 4-phosphate + H2O + Phosphoenolpyruvate => 2-Dehydro-3-deoxy-D-arabino-heptonate 7-phosphate + Phosphate  (cytosol)
   Genes: WP_027303745.1

2. 3-dehydroquinate synthase, EC 4.2.3.4
   2-Dehydro-3-deoxy-D-arabino-heptonate 7-phosphate => 3-Dehydroquinate + Phosphate  (cytosol)
   Genes: WP_027304160.1

3. 3-dehydroquinate dehydratase, irreversible, EC 4.2.1.10
   3-Dehydroquinate => 3-Dehydroshikimate + H2O  (cytosol)
   Genes: WP_004274742.1

4. Shikimate dehydrogenase, EC 1.1.1.282
   3-Dehydroshikimate + H+ + NADPH <=> NADP+ + Shikimate  (cytosol)
   Genes: WP_027304572.1

5. Shikimate kinase, EC 2.7.1.71
   ATP + Shikimate => ADP + H+ + Shikimate 5-phosphate  (cytosol)
   Genes: WP_027303824.1

6. 3-phosphoshikimate 1-carboxyvinyltransferase, EC 2.5.1.19
   Phosphoenolpyruvate + Shikimate 5-phosphate <=> 5-O-(1-Carboxyvinyl)-3-phosphoshikimate + Phosphate  (cytosol)
   Genes: WP_027303774.1

7. Chorismate synthase, EC 4.2.3.5
   5-O-(1-Carboxyvinyl)-3-phosphoshikimate => Chorismate + Phosphate  (cytosol)
   Genes: WP_027303884.1

8. Anthranilate synthase, EC 4.1.3.27
   Chorismate + L-Glutamine => Anthranilate + L-Glutamate + H+ + Pyruvate  (cytosol)
   Genes: WP_027303718.1 or WP_027303719.1 or WP_027304251.1

9. Anthranilate phosphoribosyltransferase, EC 2.4.2.18
   Anthranilate + 5-Phospho-alpha-D-ribose 1-diphosphate => Diphosphate + N-(5-Phospho-D-ribosyl)anthranilate  (cytosol)
   Genes: WP_027303718.1 or WP_027303719.1

10. Phosphoribosylanthranilate isomerase (irreversible), EC 5.3.1.24
   N-(5-Phospho-D-ribosyl)anthranilate => 1-(2-Carboxyphenylamino)-1-deoxy-D-ribulose 5-phosphate  (cytosol)
   Genes: WP_034955706.1

11. Indole-3-glycerol-phosphate synthase, EC 4.1.1.48
   1-(2-Carboxyphenylamino)-1-deoxy-D-ribulose 5-phosphate + H+ => C'-(3-Indolyl)-glycerol 3-phosphate + CO2 + H2O  (cytosol)
   Genes: WP_027303619.1 or WP_034955706.1

12. Tryptophan synthase (indoleglycerol phosphate), EC 4.2.1.20
   C'-(3-Indolyl)-glycerol 3-phosphate + L-Serine => Glyceraldehyde 3-phosphate + H2O + L-Tryptophan  (cytosol)
   Genes: WP_027303721.1 and WP_027303722.1

13. Tryptophan synthase (indoleglycerol phosphate), EC 4.2.1.20
   C'-(3-Indolyl)-glycerol 3-phosphate => Glyceraldehyde 3-phosphate + Indole  (cytosol)
   Genes: WP_027303722.1

14. Tryptophan synthase (indole), EC 4.2.1.20
   Indole + L-Serine => H2O + L-Tryptophan  (cytosol)
   Genes: WP_027303721.1

15. Phenylalanine transaminase, EC 2.6.1.9
   2-Oxoglutarate + L-Phenylalanine <=> L-Glutamate + Phenylpyruvate  (cytosol)
   Genes: WP_027303512.1 or WP_027304285.1 or WP_027304463.1

16. Tyrosine transaminase, EC 2.6.1.1, 2.6.1.5, 2.6.1.57
   2-Oxoglutarate + L-Tyrosine <=> 3-(4-Hydroxyphenyl)pyruvate + L-Glutamate  (cytosol)
   Genes: WP_027303512.1 or WP_027304285.1

17. Chorismate mutase, EC 5.4.99.5
   Chorismate => Prephenate  (cytosol)
   Genes: WP_027303814.1

18. Prephenate dehydrogenase, EC 1.3.1.12
   NAD+ + Prephenate => 3-(4-Hydroxyphenyl)pyruvate + CO2 + NADH  (cytosol)
   Genes: WP_027304679.1

19. Prephenate dehydratase, EC 4.2.1.91
   H+ + Prephenate => CO2 + H2O + Phenylpyruvate  (cytosol)
   Genes: WP_027303814.1

Genes: WP_027303718.1, WP_027303719.1, WP_027304251.1, WP_027303814.1, WP_027303884.1, WP_027303745.1, WP_027304160.1, WP_004274742.1, WP_027303619.1, WP_034955706.1, WP_027303512.1, WP_027304285.1, WP_027304463.1, WP_027304679.1, WP_027303774.1, WP_027304572.1, WP_027303824.1, WP_027303721.1, WP_027303722.1